EMBL GEMs Bacillus thermoamylovorans 1A1: Membrane bioenergetics
Organism: Bacillus thermoamylovorans 1A1
5 reactions and 13 genes.
The model file names no subsystems; reactions are grouped by the subsystem or pathway that their identifiers have in BiGG, VMH, KEGG or MetaCyc, so a group may be only a fragment of its pathway.

reaction | equation | compartment | EC | gene rule | PMID
FMNRy: FMN reductase  NADPH dependent | FMN + H+ + Nicotinamide adenine dinucleotide phosphate - reduced → Nicotinamide adenine dinucleotide phosphate + Flavin mononucleotide reduced | cytosol | - | WP_034772088.1 | -
CYTB_B2: Menaquinol oxidase  71 protons | 2 H+ [cytosol] + 0.5 O2 [cytosol] + Menaquinol 7 [cytosol] → H2O [cytosol] + 2 H+ [extracellular space] + Menaquinone 7 [cytosol] | several | - | WP_034768636.1 and WP_034768638.1 | -
NADH4: NADH dehydrogenase  Menaquinone 7  no proton | H+ + Nicotinamide adenine dinucleotide - reduced + Menaquinone 7 → Nicotinamide adenine dinucleotide + Menaquinol 7 | cytosol | - | WP_034769029.1 or WP_034769939.1 or WP_034772100.1 | -
CYTB_B3: Menauinol oxidase  72 protons | 4 H+ [cytosol] + 0.5 O2 [cytosol] + Menaquinol 7 [cytosol] → H2O [cytosol] + 4 H+ [extracellular space] + Menaquinone 7 [cytosol] | several | - | WP_034767540.1 and WP_034767542.1 and WP_034767544.1 and WP_034767570.1 | -
NTR3B: Nitrate reductase | 2 H+ [cytosol] + Nitrate [cytosol] + Menaquinol 7 [cytosol] → H2O [cytosol] + Nitrite [cytosol] + 2 H+ [extracellular space] + Menaquinone 7 [cytosol] | several | - | WP_034767459.1 and WP_034767461.1 and WP_034767463.1 | -

Genes: WP_034768636.1, WP_034768638.1, WP_034767540.1, WP_034767542.1, WP_034767544.1, WP_034767570.1, WP_034772088.1, WP_034769029.1, WP_034769939.1, WP_034772100.1, WP_034767459.1, WP_034767461.1, WP_034767463.1